Cardiolipin Biosynthesis CL(i-14:0/16:0/21:0/24:0) (SMP0315682)

Organism: Mus musculus
Category: Metabolite Pathway / Metabolic

Description
Cardiolipin (CL) is an important component of the inner mitochondrial membrane where it constitutes about 20% of the total lipid composition. It is essential for the optimal function of numerous enzymes that are involved in mitochondrial energy metabolism (Wikipedia). Cardiolipin biosynthesis occurs mainly in the mitochondria, but there also exists an alternative synthesis route for CDP-diacylglycerol that takes place in the endoplasmic reticulum. This second route may supplement this pathway. All membrane-localized enzymes are coloured dark green in the image. First, dihydroxyacetone phosphate (or glycerone phosphate) from glycolysis is used by the cytosolic enzyme glycerol-3-phosphate dehydrogenase [NAD(+)] to synthesize sn-glycerol 3-phosphate. Second, the mitochondrial outer membrane enzyme glycerol-3-phosphate acyltransferase esterifies an acyl-group to the sn-1 position of sn-glycerol 3-phosphate to form 1-acyl-sn-glycerol 3-phosphate (lysophosphatidic acid or LPA). Third, the enzyme 1-acyl-sn-glycerol-3-phosphate acyltransferase converts LPA into phosphatidic acid (PA or 1,2-diacyl-sn-glycerol 3-phosphate) by esterifying an acyl-group to the sn-2 position of the glycerol backbone. PA is then transferred to the inner mitochondrial membrane to continue cardiolipin synthesis. Fourth, magnesium-dependent phosphatidate cytidylyltransferase catalyzes the conversion of PA into CDP-diacylglycerol. Fifth, CDP-diacylglycerol--glycerol-3-phosphate 3-phosphatidyltransferase synthesizes phosphatidylglycerophosphate (PGP). Sixth, phosphatidylglycerophosphatase and protein-tyrosine phosphatase dephosphorylates PGP to form phosphatidylglycerol (PG). Last, cardiolipin synthase catalyzes the synthesis of cardiolipin by transferring a phosphatidyl group from a second CDP-diacylglycerol to PG. It requires a divalent metal cation cofactor.

Reactions among these elements
1. Dihydroxyacetone phosphate + NADH => Glycerol 3-phosphate + NAD; catalysed by Glycerol-3-phosphate dehydrogenase [NAD(+)], cytoplasmic (Gpd1)
2. Isotetradecanoyl-CoA + Glycerol 3-phosphate => Coenzyme A + LysoPA(i-14:0/0:0); catalysed by Glycerol-3-phosphate acyltransferase

Proteins
Glycerol-3-phosphate dehydrogenase [NAD(+)], cytoplasmic (Gpd1, P13707); Glycerol-3-phosphate dehydrogenase [NAD(+)], cytoplasmic (Gpd1, Q5DTS5); 1-Acyl-sn-glycerol-3-phosphate acyltransferase epsilon (Agpat5, Q9D1E8); 1-acyl-sn-glycerol-3-phosphate acyltransferase epsilon (Agpat5, Q8CGN6); Phosphatidate cytidylyltransferase 2 (Cds2, Q99L43); Phosphatidate cytidylyltransferase 2 (Cds2, Q6NSU1); CDP-diacylglycerol--glycerol-3-phosphate 3-phosphatidyltransferase, mitochondrial (Pgs1, Q8BHF7); CDP-diacylglycerol--glycerol-3-phosphate 3-phosphatidyltransferase, mitochondrial (Pgs1, Q8R4R7); Phosphatidylglycerophosphatase and protein-tyrosine phosphatase 1 (Ptpmt1, Q66GT5); Phosphatidylglycerophosphatase and protein-tyrosine phosphatase 1 (Ptpmt1, Q9D622); Glycerol-3-phosphate acyltransferase; Cardiolipin synthase

Genes in the diagram
Gpam, Crls1

Metabolites
Coenzyme A; Cytidine monophosphate; Cytidine triphosphate; Dihydroxyacetone phosphate; Glycerol 3-phosphate; Hydrogen Ion; Isotetradecanoyl-CoA; LysoPA(i-14:0/0:0); NAD; NADH; PG(16:0/16:0); Phosphate; Pyrophosphate; Water

References
PMID 3027100, PMID 3755721, PMID 3015943, PMID 1721057, PMID 16682971, PMID 16141072